superpathway of fermentation (Chlamydomonas reinhardtii) in Pseudomonas putida KT2440
Subsystem of RA11 (SystemsBioinformatics/pub-data), a genome-scale metabolic model of Pseudomonas putida KT2440. It holds 4 reactions and 6 genes.

1. phosphotransacetylase;phosphate acetyltransferase, EC 2.3.1.8
   acetyl-CoA + phosphate <-> acetyl phosphate + CoA  (system)
   Genes: PP_0774

2. acetate kinase, EC 2.7.2.1
   acetate + ATP <-> acetyl phosphate + ADP  (system)
   Genes: PP_1457

3. D-lactate dehydrogenase, EC 1.1.1.28
   NADH + H+ + pyruvate -> (R)-lactate + NAD+  (system)
   Genes: PP_1649 or PP_3225

4. alcohol dehydrogenase;ethanol dehydrogenase;NAD-dependent alcohol dehydrogenase;ethanol:NAD+ oxidoreductase, EC 1.1.1.1
   ethanol + NAD+ <-> acetaldehyde + NADH + H+  (system)
   Genes: PP_3839 or PP_4760